Pantothenate and CoA biosynthesis in Arabidopsis thaliana
Subsystem of iRS1597 (DanniD3/REI601M_lokaverkefni), a genome-scale metabolic model of Arabidopsis thaliana. It holds 12 reactions and 10 genes.
The model file names no subsystems; reactions are grouped by the subsystem or pathway that their identifiers have in BiGG, VMH, KEGG or MetaCyc, so a group may be only a fragment of its pathway.

1. ATP:dephospho-CoA 3'-phosphotransferase
   2 H+ + ADP + CoA → ATP + Dephospho-CoA  (cytoplasm)
   Genes: ATCOAE [AT2G27490]

2. Dephospho-CoA nucleotidohydrolase
   H2O + Dephospho-CoA → 2 H+ + AMP + Pantetheine 4'-phosphate  (cytoplasm)
   Genes: NP_194697

3. ATP:pantothenate 4'-phosphotransferase
   2 H+ + ADP + Pantetheine 4'-phosphate → ATP + Pantetheine  (cytoplasm)
   Genes: PANK2 [AT4G32180]

4. N-((R)-Pantothenoyl)-L-cysteine carboxy-lyase
   CO2 + Pantetheine → H+ + N-((R)-Pantothenoyl)-L-cysteine  (cytoplasm)
   Genes: NP_188430

5. ATP:pantothenate 4'-phosphotransferase
   ATP + N-((R)-Pantothenoyl)-L-cysteine → 2 H+ + ADP + (R)-4'-Phosphopantothenoyl-L-cysteine  (cytoplasm)
   Genes: PANK2 [AT4G32180]

6. (R)-4'-Phosphopantothenate:L-cysteine ligase
   H+ + Diphosphate + CMP + (R)-4'-Phosphopantothenoyl-L-cysteine → CTP + L-Cysteine + D-4'-Phosphopantothenate  (cytoplasm)
   Genes: COAB [AT1G12350] and AT5G02080

7. ATP:pantothenate 4'-phosphotransferase
   2 H+ + ADP + D-4'-Phosphopantothenate → ATP + Pantothenate  (cytoplasm)
   Genes: PANK2 [AT4G32180]

8. pyruvate:pyruvate acetaldehydetransferase (decarboxylating);
   2 Pyruvate → CO2 + 2-Acetolactate  (cytoplasm)
   Genes: CSR1 [AT3G48560]

9. 2,3-Dihydroxy-3-methylbutanoate:NADP+ oxidoreductase (isomerizing)
   H+ + NADPH + 2-Acetolactate → NADP+ + 2,3-Dihydroxy-3-methylbutanoate  (cytoplasm)
   Genes: AT3G58610

10. (R)-Pantoate:NADP+ 2-oxidoreductase
   NADP+ + (R)-Pantoate → H+ + NADPH + 2-Dehydropantoate  (cytoplasm)
   Genes: NP_565650

11. 5,10-Methylenetetrahydrofolate:3-methyl-2-oxobutanoate
   Tetrahydrofolate + 2-Dehydropantoate → H2O + 5,10-Methylenetetrahydrofolate + 3-Methyl-2-oxobutanoic acid  (cytoplasm)

12. 2,3-Dihydroxy-3-methylbutanoate hydro-lyase
   H2O + 3-Methyl-2-oxobutanoic acid → 2,3-Dihydroxy-3-methylbutanoate  (cytoplasm)
   Genes: AT3G23940

Genes: ATCOAE, AT3G23940, AT3G58610, CSR1, COAB, AT5G02080, PANK2, NP_565650, NP_188430, NP_194697